2-Oxocarboxylic acid metabolism - Agrobacterium sp. 33MFTa1.1
KEGG pathway agt01210
Organism: Agrobacterium sp. 33MFTa1.1 (Prokaryotes > Bacteria > Alphaproteobacteria > Agrobacterium)
Genes are placed on KEGG's reference pathway by orthology. The organism may not use every step.
Class: Pathway map

2-Oxocarboxylic acids, also called 2-oxo acids and alpha-keto acids, are the most elementary set of metabolites that includes pyruvate (2-oxopropanoate), 2-oxobutanoate, oxaloacetate (2-oxosuccinate) and 2-oxoglutarate. This diagram illustrates the architecture of chain extension and modification reaction modules for 2-oxocarboxylic acids. The chain extension module RM001 is a tricarboxylic pathway where acetyl-CoA derived carbon is used to extend the chain length by one. The chain modification modules RM002 (including RM032) and RM033, together with a reductive amination step (RC00006 or RC00036), generate basic and branched-chain amino acids, respectively. The modification module RM030 is used in the biosynthesis of glucosinolates, a class of plant secondary metabolites, for conversion to oxime followed by addition of thio-glucose moiety. Furthermore, the chain extension from 2-oxoadipate to 2-oxosuberate is followed by coenzyme B biosynthesis in methonogenic archaea.

Valine/isoleucine biosynthesis, pyruvate => valine / 2-oxobutanoate => isoleucine (module M00019, complete in this genome):
(1) Pyruvate => (S)-2-Acetolactate. (S)-2-Acetolactate + CO2 <=> 2 Pyruvate (R00226, EC 2.2.1.6). Catalysed by acetolactate synthase I/II/III large subunit: EYD00_08335, EYD00_08735; acetolactate synthase I/III small subunit: ilvN (EYD00_08330).
(2) (S)-2-Acetolactate <=> 3-Hydroxy-3-methyl-2-oxobutanoic acid (R05071, EC 1.1.1.86). Catalysed by ketol-acid reductoisomerase: ilvC (EYD00_08255).
(3) 3-Hydroxy-3-methyl-2-oxobutanoic acid => (R)-2,3-Dihydroxy-3-methylbutanoate. (R)-2,3-Dihydroxy-3-methylbutanoate + NADP+ <=> 3-Hydroxy-3-methyl-2-oxobutanoic acid + NADPH + H+ (R04440, EC 1.1.1.86). Catalysed by ketol-acid reductoisomerase: ilvC.
Alternative to steps 2-3: (S)-2-Acetolactate => (R)-2,3-Dihydroxy-3-methylbutanoate. (R)-2,3-Dihydroxy-3-methylbutanoate + NADP+ <=> (S)-2-Acetolactate + NADPH + H+ (R04439, EC 1.1.1.86). Catalysed by ketol-acid reductoisomerase: ilvC.
(4) (R)-2,3-Dihydroxy-3-methylbutanoate => 3-Methyl-2-oxobutanoic acid. (R)-2,3-Dihydroxy-3-methylbutanoate <=> 3-Methyl-2-oxobutanoic acid + H2O (R04441, EC 4.2.1.9). Catalysed by dihydroxy-acid dehydratase: EYD00_07845.
(5) 3-Methyl-2-oxobutanoic acid <=> L-Valine. L-Valine + 2-Oxoglutarate <=> 3-Methyl-2-oxobutanoic acid + L-Glutamate (R01214, EC 2.6.1.42). Catalysed by branched-chain amino acid aminotransferase: EYD00_02640.
(6) New starting compound: 2-Oxobutanoate => (S)-2-Aceto-2-hydroxybutanoate. Pyruvate + 2-Oxobutanoate <=> (S)-2-Aceto-2-hydroxybutanoate + CO2 (R08648, EC 2.2.1.6). Catalysed by acetolactate synthase I/II/III large subunit: EYD00_08335, EYD00_08735; acetolactate synthase I/III small subunit: ilvN.
(7) (S)-2-Aceto-2-hydroxybutanoate <=> (R)-3-Hydroxy-3-methyl-2-oxopentanoate (R05069, EC 1.1.1.86). Catalysed by ketol-acid reductoisomerase: ilvC.
(8) (R)-3-Hydroxy-3-methyl-2-oxopentanoate => (R)-2,3-Dihydroxy-3-methylpentanoate. (R)-2,3-Dihydroxy-3-methylpentanoate + NADP+ <=> (R)-3-Hydroxy-3-methyl-2-oxopentanoate + NADPH + H+ (R05068, EC 1.1.1.86). Catalysed by ketol-acid reductoisomerase: ilvC.
(9) (R)-2,3-Dihydroxy-3-methylpentanoate => (S)-3-Methyl-2-oxopentanoic acid. (R)-2,3-Dihydroxy-3-methylpentanoate <=> (S)-3-Methyl-2-oxopentanoic acid + H2O (R05070, EC 4.2.1.9). Catalysed by dihydroxy-acid dehydratase: EYD00_07845.
(10) (S)-3-Methyl-2-oxopentanoic acid <=> L-Isoleucine. L-Isoleucine + 2-Oxoglutarate <=> (S)-3-Methyl-2-oxopentanoic acid + L-Glutamate (R02199, EC 2.6.1.42). Catalysed by branched-chain amino acid aminotransferase: EYD00_02640.

Citrate cycle, first carbon oxidation, oxaloacetate => 2-oxoglutarate (module M00010, complete in this genome):
(1) Oxaloacetate + Acetyl-CoA => Citrate. Citrate + CoA <=> Acetyl-CoA + H2O + Oxaloacetate (R00351, EC 2.3.3.1). Catalysed by citrate synthase: gltA (EYD00_05175).
(2) Citrate => Isocitrate. Citrate <=> cis-Aconitate + H2O (R01325, EC 4.2.1.3). Catalysed by aconitate hydratase: acnA (EYD00_11510); aconitate hydratase 2 / 2-methylisocitrate dehydratase: EYD00_14090. Then: Isocitrate <=> cis-Aconitate + H2O (R01900, EC 4.2.1.3). Catalysed by aconitate hydratase: acnA; aconitate hydratase 2 / 2-methylisocitrate dehydratase: EYD00_14090. Alternatively: Citrate <=> Isocitrate (R01324, EC 4.2.1.3). Catalysed by aconitate hydratase: acnA; aconitate hydratase 2 / 2-methylisocitrate dehydratase: EYD00_14090.
(3) Isocitrate => 2-Oxoglutarate. Isocitrate + NADP+ <=> Oxalosuccinate + NADPH + H+ (R01899, EC 1.1.1.42). Catalysed by isocitrate dehydrogenase: EYD00_07665. Then: Oxalosuccinate <=> 2-Oxoglutarate + CO2 (R00268, EC 1.1.1.42). Catalysed by isocitrate dehydrogenase: EYD00_07665. Alternatively: Isocitrate + NADP+ <=> 2-Oxoglutarate + CO2 + NADPH + H+ (R00267, EC 1.1.1.42). Catalysed by isocitrate dehydrogenase: EYD00_07665.

Ornithine biosynthesis, glutamate => ornithine (module M00028, complete in this genome):
(1) L-Glutamate => N-Acetyl-L-glutamate. Acetyl-CoA + L-Glutamate <=> CoA + N-Acetyl-L-glutamate (R00259, EC 2.3.1.1). Catalysed by glutamate N-acetyltransferase / amino-acid N-acetyltransferase: argJ (EYD00_16375).
(2) N-Acetyl-L-glutamate => N-Acetyl-L-glutamate 5-phosphate. ATP + N-Acetyl-L-glutamate <=> ADP + N-Acetyl-L-glutamate 5-phosphate (R02649, EC 2.7.2.8). Catalysed by acetylglutamate kinase: argB (EYD00_00280).
(3) N-Acetyl-L-glutamate 5-phosphate => N-Acetyl-L-glutamate 5-semialdehyde. N-Acetyl-L-glutamate 5-semialdehyde + Orthophosphate + NADP+ <=> N-Acetyl-L-glutamate 5-phosphate + NADPH + H+ (R03443, EC 1.2.1.38). Catalysed by N-acetyl-gamma-glutamyl-phosphate reductase: argC (EYD00_04480).
(4) N-Acetyl-L-glutamate 5-semialdehyde => N-Acetylornithine. N-Acetylornithine + 2-Oxoglutarate <=> N-Acetyl-L-glutamate 5-semialdehyde + L-Glutamate (R02283, EC 2.6.1.11). Catalysed by acetylornithine/N-succinyldiaminopimelate aminotransferase: EYD00_00515.
(5) N-Acetylornithine => L-Ornithine. N-Acetylornithine + H2O <=> Acetate + L-Ornithine (R00669, EC 3.5.1.16). Catalysed by acetylornithine deacetylase: argE (EYD00_20680). Alternatively: N-Acetylornithine + L-Glutamate <=> L-Ornithine + N-Acetyl-L-glutamate (R02282, EC 2.3.1.35). Catalysed by glutamate N-acetyltransferase / amino-acid N-acetyltransferase: argJ.

Leucine biosynthesis, 2-oxoisovalerate => 2-oxoisocaproate (module M00432, complete in this genome):
(1) 3-Methyl-2-oxobutanoic acid + Acetyl-CoA => alpha-Isopropylmalate. alpha-Isopropylmalate + CoA <=> Acetyl-CoA + 3-Methyl-2-oxobutanoic acid + H2O (R01213, EC 2.3.3.13). Catalysed by 2-isopropylmalate synthase: leuA (EYD00_09390), leuA (EYD00_17695).
(2) alpha-Isopropylmalate => (2R,3S)-3-Isopropylmalate. alpha-Isopropylmalate <=> 2-Isopropylmaleate + H2O (R03968, EC 4.2.1.33). Catalysed by 3-isopropylmalate/(R)-2-methylmalate dehydratase large subunit: leuC (EYD00_11640); 3-isopropylmalate/(R)-2-methylmalate dehydratase small subunit: leuD (EYD00_12040). Then: (2R,3S)-3-Isopropylmalate <=> 2-Isopropylmaleate + H2O (R04001, EC 4.2.1.33). Catalysed by 3-isopropylmalate/(R)-2-methylmalate dehydratase large subunit: leuC; 3-isopropylmalate/(R)-2-methylmalate dehydratase small subunit: leuD.
(3) (2R,3S)-3-Isopropylmalate => 4-Methyl-2-oxopentanoate. (2R,3S)-3-Isopropylmalate + NAD+ <=> (2S)-2-Isopropyl-3-oxosuccinate + NADH + H+ (R04426, EC 1.1.1.85). Catalysed by 3-isopropylmalate dehydrogenase: leuB (EYD00_12045). Then: 4-Methyl-2-oxopentanoate + CO2 <=> (2S)-2-Isopropyl-3-oxosuccinate (R01652). Non-enzymatic.

Isoleucine biosynthesis, pyruvate => 2-oxobutanoate (module M00535, partly present):
(1) Pyruvate => (R)-2-Methylmalate. Reaction R07399. No gene is listed for this step.
(2) (R)-2-Methylmalate => 2-Methylmaleate. (R)-2-Methylmalate <=> 2-Methylmaleate + H2O (R03896, EC 4.2.1.35). Catalysed by 3-isopropylmalate/(R)-2-methylmalate dehydratase large subunit: leuC; 3-isopropylmalate/(R)-2-methylmalate dehydratase small subunit: leuD.
(3) 2-Methylmaleate => D-erythro-3-Methylmalate. 2-Methylmaleate + H2O <=> D-erythro-3-Methylmalate (R03898, EC 4.2.1.35). Catalysed by 3-isopropylmalate/(R)-2-methylmalate dehydratase large subunit: leuC; 3-isopropylmalate/(R)-2-methylmalate dehydratase small subunit: leuD.
(4) D-erythro-3-Methylmalate => 2-Oxobutanoate. 2-Oxobutanoate + CO2 + NADH + H+ <=> D-erythro-3-Methylmalate + NAD+ (R00994, EC 1.1.1.85). Catalysed by 3-isopropylmalate dehydrogenase: leuB.

Further reactions:
L-Aspartate => 4-Phospho-L-aspartate. ATP + L-Aspartate <=> ADP + 4-Phospho-L-aspartate (R00480, EC 2.7.2.4). Catalysed by aspartate kinase: EYD00_20145.
4-Phospho-L-aspartate => L-Aspartate 4-semialdehyde. L-Aspartate 4-semialdehyde + Orthophosphate + NADP+ <=> 4-Phospho-L-aspartate + NADPH + H+ (R02291, EC 1.2.1.11). Catalysed by aspartate-semialdehyde dehydrogenase: EYD00_10510.
Links 2-Oxoglutarate + L-Phenylalanine and L-Glutamate + Phenylpyruvate. L-Phenylalanine + 2-Oxoglutarate <=> Phenylpyruvate + L-Glutamate (R00694, EC 2.6.1.1). Catalysed by aspartate aminotransferase: EYD00_09055.
Links 2-Oxoglutarate + L-Tyrosine and L-Glutamate + 3-(4-Hydroxyphenyl)pyruvate. L-Tyrosine + 2-Oxoglutarate <=> 3-(4-Hydroxyphenyl)pyruvate + L-Glutamate (R00734, EC 2.6.1.1). Catalysed by aspartate aminotransferase: EYD00_09055.
2-Oxoglutarate => Succinyl-CoA. 2-Oxoglutarate + CoA + NAD+ <=> Succinyl-CoA + CO2 + NADH + H+ (R08549, EC 1.2.1.105). Catalysed by 2-oxoglutarate dehydrogenase E1 component: EYD00_11260; dihydrolipoyl dehydrogenase: lpdA (EYD00_05260), EYD00_11240; 2-oxoglutarate dehydrogenase E2 component (dihydrolipoamide succinyltransferase): odhB (EYD00_11255).
2-Oxoadipate => Glutaryl-CoA. 2-Oxoadipate + CoA + NAD+ <=> Glutaryl-CoA + CO2 + NADH + H+ (R01933, EC 1.2.1.-). Catalysed by dihydrolipoyl dehydrogenase: lpdA, EYD00_11240; 2-oxoglutarate dehydrogenase E2 component (dihydrolipoamide succinyltransferase): odhB.
Pyruvate => Acetyl-CoA. Pyruvate + CoA + NAD+ <=> Acetyl-CoA + CO2 + NADH + H+ (R00209, EC 1.2.1.104). Catalysed by pyruvate dehydrogenase E1 component subunit alpha: pdhA (EYD00_05240); pyruvate dehydrogenase E1 component subunit beta: EYD00_05245; dihydrolipoyl dehydrogenase: lpdA, EYD00_11240; pyruvate dehydrogenase E2 component (dihydrolipoyllysine-residue acetyltransferase): EYD00_05250.
3-Methyl-2-oxobutanoic acid => 2-Methylpropanoyl-CoA. 3-Methyl-2-oxobutanoic acid + CoA + NAD+ <=> 2-Methylpropanoyl-CoA + CO2 + NADH + H+ (R01210, EC 1.2.1.25). Catalysed by 2-oxoisovalerate dehydrogenase E1 component subunit alpha: EYD00_16160; 2-oxoisovalerate dehydrogenase E1 component subunit beta: EYD00_16155; dihydrolipoyl dehydrogenase: lpdA, EYD00_11240; 2-oxoisovalerate dehydrogenase E2 component (dihydrolipoyl transacylase): EYD00_16150.
2-Oxobutanoate <=> (S)-2-Aminobutanoate. (S)-2-Aminobutanoate + 2-Oxoglutarate <=> 2-Oxobutanoate + L-Glutamate (R10991, EC 2.6.1.42). Catalysed by branched-chain amino acid aminotransferase: EYD00_02640.
(S)-3-Methyl-2-oxopentanoic acid => (S)-2-Methylbutanoyl-CoA. (S)-3-Methyl-2-oxopentanoic acid + CoA + NAD+ <=> (S)-2-Methylbutanoyl-CoA + CO2 + NADH + H+ (R03171, EC 1.2.1.25). Catalysed by 2-oxoisovalerate dehydrogenase E1 component subunit alpha: EYD00_16160; 2-oxoisovalerate dehydrogenase E1 component subunit beta: EYD00_16155; dihydrolipoyl dehydrogenase: lpdA, EYD00_11240; 2-oxoisovalerate dehydrogenase E2 component (dihydrolipoyl transacylase): EYD00_16150.
Oxaloacetate <=> L-Aspartate. L-Aspartate + 2-Oxoglutarate <=> Oxaloacetate + L-Glutamate (R00355, EC 2.6.1.1). Catalysed by aspartate aminotransferase: EYD00_09055.
alpha-Isopropylmalate => (2R,3S)-3-Isopropylmalate. (2R,3S)-3-Isopropylmalate <=> alpha-Isopropylmalate (R10170, EC 4.2.1.33). Catalysed by 3-isopropylmalate/(R)-2-methylmalate dehydratase large subunit: leuC; 3-isopropylmalate/(R)-2-methylmalate dehydratase small subunit: leuD.
(2R,3S)-3-Isopropylmalate => 4-Methyl-2-oxopentanoate. (2R,3S)-3-Isopropylmalate + NAD+ <=> 4-Methyl-2-oxopentanoate + CO2 + NADH + H+ (R10052, EC 1.1.1.85). Catalysed by 3-isopropylmalate dehydrogenase: leuB.
4-Methyl-2-oxopentanoate <=> L-Leucine. L-Leucine + 2-Oxoglutarate <=> 4-Methyl-2-oxopentanoate + L-Glutamate (R01090, EC 2.6.1.42). Catalysed by branched-chain amino acid aminotransferase: EYD00_02640.
4-Methyl-2-oxopentanoate => 3-Methylbutanoyl-CoA. 4-Methyl-2-oxopentanoate + CoA + NAD+ <=> 3-Methylbutanoyl-CoA + CO2 + NADH + H+ (R01651, EC 1.2.1.25). Catalysed by 2-oxoisovalerate dehydrogenase E1 component subunit alpha: EYD00_16160; 2-oxoisovalerate dehydrogenase E1 component subunit beta: EYD00_16155; dihydrolipoyl dehydrogenase: lpdA, EYD00_11240; 2-oxoisovalerate dehydrogenase E2 component (dihydrolipoyl transacylase): EYD00_16150.
2-(2'-Methylthio)ethylmalic acid <=> 3-(2'-Methylthio)ethylmalic acid (R08620, EC 4.2.1.170). Catalysed by 3-isopropylmalate/(R)-2-methylmalate dehydratase large subunit: leuC.
Links 2-Oxo-5-methylthiopentanoic acid and Homomethionine. 2-Oxo-5-methylthiopentanoic acid + L-Amino acid <=> Homomethionine + 2-Oxo acid (R08622, EC 2.6.1.-). Catalysed by branched-chain amino acid aminotransferase: EYD00_02640.
2-(3'-Methylthio)propylmalic acid <=> 3-(3'-Methylthio)propylmalic acid (R08624, EC 4.2.1.170). Catalysed by 3-isopropylmalate/(R)-2-methylmalate dehydratase large subunit: leuC.
Links 2-Oxo-6-methylthiohexanoic acid and Dihomomethionine. 2-Oxo-6-methylthiohexanoic acid + L-Amino acid <=> Dihomomethionine + 2-Oxo acid (R08626, EC 2.6.1.-). Catalysed by branched-chain amino acid aminotransferase: EYD00_02640.
2-(4'-Methylthio)butylmalic acid <=> 3-(4'-Methylthio)butylmalic acid (R08628, EC 4.2.1.170). Catalysed by 3-isopropylmalate/(R)-2-methylmalate dehydratase large subunit: leuC.
2-(5'-Methylthio)pentylmalic acid <=> 3-(5'-Methylthio)pentylmalic acid (R08634, EC 4.2.1.170). Catalysed by 3-isopropylmalate/(R)-2-methylmalate dehydratase large subunit: leuC.
2-(6'-Methylthio)hexylmalic acid <=> 3-(6'-Methylthio)hexylmalic acid (R08641, EC 4.2.1.170). Catalysed by 3-isopropylmalate/(R)-2-methylmalate dehydratase large subunit: leuC.
2-(7'-Methylthio)heptylmalic acid <=> 3-(7'-Methylthio)heptylmalic acid (R08645, EC 4.2.1.170). Catalysed by 3-isopropylmalate/(R)-2-methylmalate dehydratase large subunit: leuC.

Modules complete in this genome:
Valine/isoleucine biosynthesis, pyruvate => valine / 2-oxobutanoate => isoleucine (M00019)
Ornithine biosynthesis, glutamate => ornithine (M00028)
Citrate cycle, first carbon oxidation, oxaloacetate => 2-oxoglutarate (M00010)
Citrate cycle, second carbon oxidation, 2-oxoglutarate => oxaloacetate (M00011)
Leucine biosynthesis, 2-oxoisovalerate => 2-oxoisocaproate (M00432)
Pyruvate oxidation, pyruvate => acetyl-CoA (M00307)

Related pathways:
Citrate cycle (TCA cycle); Arginine biosynthesis; Alanine, aspartate and glutamate metabolism; Glycine, serine and threonine metabolism; Cysteine and methionine metabolism; Valine, leucine and isoleucine biosynthesis; Lysine biosynthesis; Lysine degradation; Pyruvate metabolism; Propanoate metabolism; Methane metabolism
